871665.38 (emmamglass/ProbioticsAndWomensHealth): Terpenoid backbone biosynthesis
Organism: Blautia faecis
11 reactions and 12 genes.
The model file names no subsystems; reactions are grouped by the subsystem or pathway that their identifiers have in BiGG, VMH, KEGG or MetaCyc, so a group may be only a fragment of its pathway.
The model names genes by KEGG entries, such as rob:CK5_13010. These are probably homologs, not this organism's own genes.

1. Cdp-Me Kinase, EC 2.7.1.148
   4--cytidine5-diphospho-2-C-methyl-D-erythritol + ATP ⇌ 2-phospho-4--cytidine5-diphospho-2-C-methyl-D-erythritol + ADP + H+  (cytosol)
   Genes: rob:CK5_13010

2. 1-Deoxy-D-xylulose-5-phosphate isomeroreductase, EC 1.1.1.267
   2-C-methyl-D-erythritol4-phosphate + NADP ⇌ 1-deoxy-D-xylulose5-phosphate + NADPH + H+  (cytosol)
   Genes: rob:CK5_30100 or psim:KR76_10670

3. (E)-4-hydroxy-3-methylbut-2-en-1-yl-diphosphate:oxidized ferredoxin, EC 1.17.7.1
   2-C-methyl-D-erythritol2-4-cyclodiphosphate + 2 H+ + 2 Reducedferredoxin ⇌ H2O + 1-Hydroxy-2-methyl-2-butenyl 4-diphosphate + 2 Oxidizedferredoxin  (cytosol)
   Genes: rob:CK5_03010

4. (E)-4-hydroxy-3-methylbut-2-en-1-yl diphosphate reductase, EC 1.17.1.2
   1-Hydroxy-2-methyl-2-butenyl 4-diphosphate + NADH + H+ → DMAPP + H2O + NAD  (cytosol)
   Genes: sth:STH1670 or blab:EYS05_15055 or piv:NCTC13079_00754

5. (2E,6E)-farnesyl diphosphate synthetase, EC 2.5.1.1
   Isopentenyldiphosphate + DMAPP → PPi + H+ + Geranyldiphosphate  (cytosol)
   Genes: blab:EYS05_12675

6. (2E,6E)-farnesyl diphosphate synthase, EC 2.5.1.10
   Geranyldiphosphate + Isopentenyldiphosphate → PPi + H+ + Farnesyldiphosphate  (cytosol)
   Genes: blab:EYS05_12675

7. Heppp Synthase, EC 2.5.1.30
   Farnesyldiphosphate + 4 Isopentenyldiphosphate → all-trans-Heptaprenyl diphosphate + 4 PPi + 4 H+  (cytosol)
   Genes: rob:CK5_15590 or sth:STH903

8. Trans,Trans-Farnesyl-Diphosphate:Isopentenyl-Diphosphate Farnesyltranstransferase, EC 2.5.1.29
   Isopentenyldiphosphate + Farnesyldiphosphate → Geranylgeranyl diphosphate + PPi + H+  (cytosol)
   Genes: blab:EYS05_12675

9. (E)-4-hydroxy-3-methylbut-2-en-1-yl diphosphate reductase, EC 1.17.1.2
   NADPH + H+ + 1-Hydroxy-2-methyl-2-butenyl 4-diphosphate → Isopentenyldiphosphate + H2O + NADP  (cytosol)
   Genes: sth:STH1670 or blab:EYS05_15055 or piv:NCTC13079_00754

10. Di-Trans,Poly-Cis-Decaprenyl-Diphosphate:Isopentenyl-Diphosphate, EC 2.5.1.31
   trans,trans,cis-Geranylgeranyl diphosphate + 7 Isopentenyldiphosphate → 7 PPi + 7 H+ + Bactoprenyl diphosphate  (cytosol)
   Genes: rum:CK1_31100

11. 2-C-methyl-D-erythritol 2,4-cyclodiphosphate synthase, EC 4.6.1.12
   CMP + 2-C-methyl-D-erythritol2-4-cyclodiphosphate → 2-phospho-4--cytidine5-diphospho-2-C-methyl-D-erythritol  (cytosol)
   Genes: rum:CK1_19340